One subsystem of AGORA2 Helicobacter pylori GAMchJs114i, a genome-scale metabolic model of Helicobacter pylori GAMchJs114i, version 2.01: 25 reactions and 20 genes.
Reactions are grouped by the subsystem they have in other AGORA2 strains.

1. 4-amino-4-deoxychorismate synthase, EC 2.6.1.85
   chorismate + L-glutamine → 4-amino-4-deoxychorismate + L-glutamate  (cytoplasm)
   Genes: 1159060.3.1111_21.peg or 1159060.3.71_22.peg
   MetaNetX MNXR30623

2. 4-aminobenzoate synthase, EC 4.1.3.38
   4-amino-4-deoxychorismate → 4-Aminobenzoate + proton + Pyruvate  (cytoplasm)
   Genes: 1159060.3.71_22.peg
   MetaNetX MNXR467

3. dihydropteroate synthase, EC 2.5.1.15
   2-Amino-4-hydroxy-6-hydroxymethyl-7,8-dihydropteridine + 4-Aminobenzoate → Dihydropteroate + Water  (cytoplasm)
   Genes: HMPREF1432_RS09695 or WP_001974179.1 or WP_002207825.1
   MetaNetX MNXR1587

4. dihydrofolate synthase, EC 6.3.2.12
   ATP + Dihydropteroate + L-glutamate → ADP + 7,8-Dihydrofolate + proton + hydrogenphosphate  (cytoplasm)
   Genes: 1159060.3.638_11_19.peg
   MetaNetX MNXR32670

5. dihydrofolate reductase, EC 1.5.1.3
   7,8-Dihydrofolate + Nicotinamide adenine dinucleotide phosphate ⇌ Folate + Nicotinamide adenine dinucleotide phosphate - reduced  (cytoplasm)
   Genes: HMPREF1432_RS09695
   MetaNetX MNXR2269

6. Dihydrofolate Reductase, EC 1.5.1.3
   7,8-Dihydrofolate + proton + Nicotinamide adenine dinucleotide phosphate - reduced ⇌ Nicotinamide adenine dinucleotide phosphate + 5,6,7,8-Tetrahydrofolate  (cytoplasm)
   Genes: 1159060.3.947_13.peg
   Rhea 15012; KEGG R00939; MetaNetX MNXR97401

7. 5-Formyltetrahydrofolate:L-glutamate N-formiminotransferase
   5-formyltetrahydrofolate(2-) + L-glutamate ⇌ proton + N-Formyl-L-glutamate + 5,6,7,8-Tetrahydrofolate  (cytoplasm)
   Genes: WP_001972968.1 or HMPREF1432_RS05210

8. TetrahydrofolateL-glutamate gamma-ligase (ADP-forming), EC 6.3.2.17
   ATP + L-glutamate + 5,6,7,8-Tetrahydrofolate → ADP + proton + hydrogenphosphate + Tetrahydrofolyl-[Glu](2)  (cytoplasm)
   Genes: 1159060.3.638_11_19.peg
   MetaNetX MNXR82872

9. Glutamate formiminotransferase (EC 2.1.2.5) @ Glutamate formyltransferase
   5-Formiminotetrahydrofolate + L-glutamate ⇌ N-Formimidoyl-L-glutamate + proton + 5,6,7,8-Tetrahydrofolate  (cytoplasm)
   Genes: WP_001972968.1 or HMPREF1432_RS05210
   MetaNetX MNXR32839

10. dihydropteroate synthase, EC 2.5.1.15
   2-Amino-4-hydroxy-6-hydroxymethyl-7,8-dihydropteridine diphosphate + 4-Aminobenzoate → Dihydropteroate + Diphosphate  (cytoplasm)
   Genes: 1159060.3.947_13.peg
   MetaNetX MNXR69004

11. Folylpolyglutamate Synthetase (10Fthf), EC 6.3.2.17
   10-Formyltetrahydrofolate + ATP + 4 L-glutamate → 10-formyltetrahydrofolate-[Glu](5) + ADP + 3 Water + proton + hydrogenphosphate  (cytoplasm)
   Genes: HMPREF1432_RS08190 and HMPREF1432_RS08190
   MetaNetX MNXR81305

12. Meso-diaminopimelate D-dehydrogenase, EC 1.4.1.16
   meso-2,6-Diaminoheptanedioate + Water + Nicotinamide adenine dinucleotide phosphate ⇌ proton + L-2-Amino-6-oxopimelate + Nicotinamide adenine dinucleotide phosphate - reduced + Ammonium  (cytoplasm)
   Genes: 1159060.3.68.peg
   MetaNetX MNXR93769

13. Dihydroneopterin triphosphate pyrophosphatase, EC 3.6.1.-
   7,8-dihydroneopterin 3-triphosphate(4-) + Water → Dihydroneopterin monophosphate + proton + Diphosphate  (cytoplasm)
   MetaNetX MNXR1717

14. Dihydroneopterin monophosphate dephosphorylase, EC 3.6.1.-
   Dihydroneopterin monophosphate + Water → Dihydroneopterin + hydrogenphosphate  (cytoplasm)
   MetaNetX MNXR1716

15. dihydroneopterin aldolase, EC 4.1.2.25
   Dihydroneopterin → 2-Amino-4-hydroxy-6-hydroxymethyl-7,8-dihydropteridine + glycolaldehyde  (cytoplasm)
   Genes: 1159060.3.1228_7.peg or 1159060.3.836_7.peg
   MetaNetX MNXR1567

16. 2-amino-4-hydroxy-6-hydroxymethyldihydropteridine diphosphokinase, EC 2.7.6.3
   2-Amino-4-hydroxy-6-hydroxymethyl-7,8-dihydropteridine + ATP → 2-Amino-4-hydroxy-6-hydroxymethyl-7,8-dihydropteridine diphosphate + AMP + proton  (cytoplasm)
   Genes: 1159060.3.522.peg
   MetaNetX MNXR55638

17. 5-Formethyltetrahydrofolate Cyclo-Ligase, EC 6.3.3.2
   5-formyltetrahydrofolate(2-) + ATP → ADP + 5,10-Methenyltetrahydrofolate + hydrogenphosphate  (cytoplasm)
   Genes: HMPREF1432_RS09905 or WP_001974236.1
   Rhea 10491; KEGG R02301; MetaNetX MNXR99668

18. Methenyltetrahydrofolate Cyclohydrolase, EC 3.5.4.9
   Water + 5,10-Methenyltetrahydrofolate ⇌ 10-Formyltetrahydrofolate + proton  (cytoplasm)
   Genes: HMPREF1432_RS05945 and HMPREF1432_RS05945
   Rhea 23703; KEGG R01655; MetaNetX MNXR101748

19. formyltetrahydrofolate deformylase, EC 3.5.1.10
   10-Formyltetrahydrofolate + Water → Formate + proton + 5,6,7,8-Tetrahydrofolate  (cytoplasm)
   Genes: HMPREF1432_RS06105 or WP_025450074.1
   MetaNetX MNXR2317

20. Methylenetetrahydrofolate Dehydrogenase (NADP), EC 1.5.1.5
   5,10-Methylenetetrahydrofolate + Nicotinamide adenine dinucleotide phosphate ⇌ 5,10-Methenyltetrahydrofolate + Nicotinamide adenine dinucleotide phosphate - reduced  (cytoplasm)
   Genes: HMPREF1432_RS05945 and HMPREF1432_RS05945
   Rhea 22815; KEGG R01220; MetaNetX MNXR101749

21. GTP 7, 8-8, 9-Dihydrolase, EC 3.5.4.16
   GTP + Water → Formamidopyrimidine nucleoside triphosphate  (cytoplasm)
   Genes: HMPREF1432_RS02960
   MetaNetX MNXR2834

22. Formamidopyrimidine Nucleoside Triphosphate 7, 8-8, 9-Dihydrolase, EC 3.5.4.16
   Formamidopyrimidine nucleoside triphosphate + Water → 2,5-Diaminopyrimidine nucleoside triphosphate + Formate + proton  (cytoplasm)
   Genes: HMPREF1432_RS02960
   MetaNetX MNXR85297

23. GTP 7, 8-8, 9-Dihydrolase, EC 3.5.4.16
   2,5-Diaminopyrimidine nucleoside triphosphate → 2,5-Diamino-6-(5-triphosphoryl-3,4-trihydroxy-2-oxopentyl)- amino-4-oxopyrimidine  (cytoplasm)
   Genes: HMPREF1432_RS02960
   MetaNetX MNXR74388

24. 2-Amino-4-Hydroxy-6- (Erythro-1, 2, 3-Trihydroxypropyl) Dihydropteridine Triphosphate 7, 8-8, 9-Dihydrolase, EC 3.5.4.16
   7,8-dihydroneopterin 3-triphosphate(4-) + Water → 2,5-Diamino-6-(5-triphosphoryl-3,4-trihydroxy-2-oxopentyl)- amino-4-oxopyrimidine  (cytoplasm)
   Genes: HMPREF1432_RS02960
   MetaNetX MNXR74304

25. 5-Methyltetrahydrofolate:NAD+ Oxidoreductase / Ec:1.5.1.20
   5-Methyltetrahydrofolate + Nicotinamide adenine dinucleotide ⇌ 2 proton + 5,10-Methylenetetrahydrofolate + Nicotinamide adenine dinucleotide - reduced  (cytoplasm)
   MetaNetX MNXR3644

Subsystem: Folate metabolism